beta-Lactam resistance - Mannheimia varigena USDA-ARS-USMARC-1296
KEGG pathway mvi01501
Organism: Mannheimia varigena USDA-ARS-USMARC-1296 (Prokaryotes > Bacteria > other Gammaproteobacteria > Mannheimia)
The steps and any description are KEGG's general ones. This genome's genes are matched to them by orthology.
Class: Human Diseases > Drug resistance: antimicrobial

The beta-lactam antibiotics are the most widely used group of antibiotics, which exert their effect by interfering with the structural crosslinking of peptidoglycans in bacterial cell walls. Over the past decades, a rapid increase in the number of beta-lactam-resistant clinical isolates is observed. Bacterial resistance to beta-lactam antibiotics can be achieved by any of the following strategies: producing inactivating enzymes called beta-lactamases, altering the beta-lactam targets of penicillin-binding proteins (PBPs), reducing transport of beta-lactams into the periplasmic space via changes in porins, and using the mechanisms for exclusion of beta-lactams by way of efflux pumps. Resistance may result from intrinsic properties of organisms, through gene mutations, and through plasmid- and transposon-specified genes.

Interactions and regulation (reference wiring, genes placed by orthology):
beta-Lactam antibiotics inhibits X808_6150 [mrcA], X808_480 [mrdA], X808_17410 [ftsI] and the complex of X808_9630 [acrB] + X808_9620 [acrA].
beta-Lactam antibiotics indirectly activates X808_4960 [ampG] and X808_4190 [oppA] group (X808_4190 [oppA], X808_5390 [oppB], X808_5380 [oppC], X808_5370 [oppF]).
X808_4190 [oppA] group indirectly activates X808_6740 [nagZ].
X808_4960 [ampG] indirectly activates X808_6740 [nagZ].
X808_9610 [acrR] represses expression of X808_9620 [acrA] and X808_9630 [acrB].

Genes:
X808_4960: hypothetical protein [K08218]
X808_6740: Beta-hexosaminidase [K01207; EC 3.2.1.52]
X808_4190: Periplasmic oligopeptide-binding protein [K15580]
X808_5390: ABC-type oligopeptide transport system [K15581]
X808_5380: Binding-protein-dependent transport system inner membrane component [K15582]
X808_5370: ABC transporter, ATP-binding protein [K10823, K15583]
X808_9610: transcriptional regulator AcrR [K18136]
X808_9620: Membrane-fusion protein [K03585]
X808_9630: Acriflavine resistance protein [K18138]
X808_6150: Penicillin-binding protein 1A [K05366; EC 2.4.99.28, 3.4.16.4]
X808_480: Penicillin-binding protein 2 [K05515; EC 3.4.16.4]
X808_17410: Penicillin-binding protein 3 [K03587; EC 3.4.16.4]
